modelPP_PH20 (edkerk/pcSecYeastSpecies): Reactions with no subsystem (part 51 of 115)
Organism: Komagataella phaffii GS115
18090 reactions and 849 genes.

9894. POLYPPX_no_1_fwd_complex_formation
   PAS_chr2-1_0101_folding -> POLYPPX_no_1_fwd_complex  (cytoplasm)

9895. PI34BP4P_PP_no_2_fwd_complex_formation
   PAS_chr2-1_0178_folding -> PI34BP4P_PP_no_2_fwd_complex  (cytoplasm)

9896. AASAD2_no_1_fwd_complex_formation
   PAS_chr1-4_0153_folding -> AASAD2_no_1_fwd_complex  (cytoplasm)

9897. G6PDA_no_1_fwd_complex_formation
   PAS_chr2-1_0626_folding -> G6PDA_no_1_fwd_complex  (cytoplasm)

9898. HYPOE_no_1_fwd_complex_formation
   PAS_chr1-4_0144_folding -> HYPOE_no_1_fwd_complex  (cytoplasm)

9899. HYPOE_no_2_fwd_complex_formation
   PAS_chr2-1_0273_folding -> HYPOE_no_2_fwd_complex  (cytoplasm)

9900. PYDAMK_no_1_fwd_complex_formation
   PAS_chr1-4_0144_folding -> PYDAMK_no_1_fwd_complex  (cytoplasm)

9901. PYDAMK_no_2_fwd_complex_formation
   PAS_chr2-1_0273_folding -> PYDAMK_no_2_fwd_complex  (cytoplasm)

9902. PYDXK_no_1_fwd_complex_formation
   PAS_chr1-4_0144_folding -> PYDXK_no_1_fwd_complex  (cytoplasm)

9903. PYDXK_no_2_fwd_complex_formation
   PAS_chr2-1_0273_folding -> PYDXK_no_2_fwd_complex  (cytoplasm)

9904. PYDXNK_no_1_fwd_complex_formation
   PAS_chr1-4_0144_folding -> PYDXNK_no_1_fwd_complex  (cytoplasm)

9905. PYDXNK_no_2_fwd_complex_formation
   PAS_chr2-1_0273_folding -> PYDXNK_no_2_fwd_complex  (cytoplasm)

9906. ARAB1D1_no_1_fwd_complex_formation
   PAS_chr2-1_0775_folding -> ARAB1D1_no_1_fwd_complex  (cytoplasm)

9907. DNMPPA_no_1_fwd_complex_formation
   PAS_chr4_0405_folding -> DNMPPA_no_1_fwd_complex  (cytoplasm)

9908. FAO182p_even_even_no_4_fwd_complex_formation
   PAS_chr2-2_0267_folding -> FAO182p_even_even_no_4_fwd_complex  (cytoplasm)

9909. FAO182p_even_odd_no_4_fwd_complex_formation
   PAS_chr2-2_0267_folding -> FAO182p_even_odd_no_4_fwd_complex  (cytoplasm)

9910. FAO182p_odd_odd_no_3_fwd_complex_formation
   PAS_chr2-2_0267_folding -> FAO182p_odd_odd_no_3_fwd_complex  (cytoplasm)

9911. SBTD_D2_no_1_fwd_complex_formation
   PAS_chr1-1_0490_folding -> SBTD_D2_no_1_fwd_complex  (cytoplasm)

9912. SBTD_L_no_1_fwd_complex_formation
   PAS_chr1-1_0490_folding -> SBTD_L_no_1_fwd_complex  (cytoplasm)

9913. SBTR_no_1_fwd_complex_formation
   PAS_chr3_0744_folding -> SBTR_no_1_fwd_complex  (cytoplasm)

9914. PDXPHT_no_1_fwd_complex_formation
   PAS_chr1-4_0144_folding -> PDXPHT_no_1_fwd_complex  (cytoplasm)

9915. PDXPHT_no_2_fwd_complex_formation
   PAS_chr2-1_0273_folding -> PDXPHT_no_2_fwd_complex  (cytoplasm)

9916. 4HTHRS_no_1_fwd_complex_formation
   PAS_chr2-1_0269_folding -> 4HTHRS_no_1_fwd_complex  (cytoplasm)

9917. AASAD1_no_1_fwd_complex_formation
   PAS_chr1-4_0153_folding -> AASAD1_no_1_fwd_complex  (cytoplasm)

9918. ACSm_no_1_fwd_complex_formation
   PAS_chr2-1_0767_folding -> ACSm_no_1_fwd_complex  (cytoplasm)

9919. ACSp_no_1_fwd_complex_formation
   PAS_chr2-1_0767_folding -> ACSp_no_1_fwd_complex  (cytoplasm)

9920. ACt2e_no_1_fwd_complex_formation
   PAS_chr3_0606_folding -> ACt2e_no_1_fwd_complex  (cytoplasm)

9921. ADK1_no_1_fwd_complex_formation
   PAS_chr3_0257_folding -> ADK1_no_1_fwd_complex  (cytoplasm)

9922. ADK1_no_1_rvs_complex_formation
   PAS_chr3_0257_folding -> ADK1_no_1_rvs_complex  (cytoplasm)

9923. ADK3_no_1_fwd_complex_formation
   PAS_chr3_0257_folding -> ADK3_no_1_fwd_complex  (cytoplasm)

9924. ADK3_no_1_rvs_complex_formation
   PAS_chr3_0257_folding -> ADK3_no_1_rvs_complex  (cytoplasm)

9925. ADK4_no_1_fwd_complex_formation
   PAS_chr3_0257_folding -> ADK4_no_1_fwd_complex  (cytoplasm)

9926. ADK4_no_1_rvs_complex_formation
   PAS_chr3_0257_folding -> ADK4_no_1_rvs_complex  (cytoplasm)

9927. AHSERL_no_1_fwd_complex_formation
   PAS_chr4_0330_folding -> AHSERL_no_1_fwd_complex  (cytoplasm)

9928. ALDD20xm_no_2_fwd_complex_formation
   PAS_chr3_0987_folding -> ALDD20xm_no_2_fwd_complex  (cytoplasm)

9929. ALDD20xm_no_3_fwd_complex_formation
   PAS_chr4_0043_folding -> ALDD20xm_no_3_fwd_complex  (cytoplasm)

9930. ALDD20xm_no_4_fwd_complex_formation
   PAS_chr4_0470_folding -> ALDD20xm_no_4_fwd_complex  (cytoplasm)

9931. ALDD20y_no_2_fwd_complex_formation
   PAS_chr3_0987_folding -> ALDD20y_no_2_fwd_complex  (cytoplasm)

9932. ALDD20y_no_3_fwd_complex_formation
   PAS_chr4_0043_folding -> ALDD20y_no_3_fwd_complex  (cytoplasm)

9933. ALDD20y_no_4_fwd_complex_formation
   PAS_chr4_0470_folding -> ALDD20y_no_4_fwd_complex  (cytoplasm)

9934. ALDD20ym_no_2_fwd_complex_formation
   PAS_chr3_0987_folding -> ALDD20ym_no_2_fwd_complex  (cytoplasm)

9935. ALDD20ym_no_3_fwd_complex_formation
   PAS_chr4_0043_folding -> ALDD20ym_no_3_fwd_complex  (cytoplasm)

9936. ALDD20ym_no_4_fwd_complex_formation
   PAS_chr4_0470_folding -> ALDD20ym_no_4_fwd_complex  (cytoplasm)

9937. ALDD2y_no_2_fwd_complex_formation
   PAS_chr3_0987_folding -> ALDD2y_no_2_fwd_complex  (cytoplasm)

9938. ALDD2y_no_3_fwd_complex_formation
   PAS_chr4_0043_folding -> ALDD2y_no_3_fwd_complex  (cytoplasm)

9939. ALDD2y_no_4_fwd_complex_formation
   PAS_chr4_0470_folding -> ALDD2y_no_4_fwd_complex  (cytoplasm)

9940. ALDD2ym_no_2_fwd_complex_formation
   PAS_chr3_0987_folding -> ALDD2ym_no_2_fwd_complex  (cytoplasm)

9941. ALDD2ym_no_3_fwd_complex_formation
   PAS_chr4_0043_folding -> ALDD2ym_no_3_fwd_complex  (cytoplasm)

9942. ALDD2ym_no_4_fwd_complex_formation
   PAS_chr4_0470_folding -> ALDD2ym_no_4_fwd_complex  (cytoplasm)

9943. AMID_no_2_fwd_complex_formation
   PAS_chr3_0283_folding -> AMID_no_2_fwd_complex  (cytoplasm)

9944. AMID2_no_1_fwd_complex_formation
   PAS_chr3_0283_folding -> AMID2_no_1_fwd_complex  (cytoplasm)

9945. ARABR_no_1_fwd_complex_formation
   PAS_chr2-1_0573_folding -> ARABR_no_1_fwd_complex  (cytoplasm)

9946. ARABR_no_2_fwd_complex_formation
   PAS_chr3_0744_folding -> ARABR_no_2_fwd_complex  (cytoplasm)

9947. ARMT_no_1_fwd_complex_formation
   PAS_chr1-3_0033_folding -> ARMT_no_1_fwd_complex  (cytoplasm)

9948. ATHRDHr_no_1_fwd_complex_formation
   PAS_chr3_0349_folding -> ATHRDHr_no_1_fwd_complex  (cytoplasm)

9949. ATHRDHr_no_1_rvs_complex_formation
   PAS_chr3_0349_folding -> ATHRDHr_no_1_rvs_complex  (cytoplasm)

9950. ATPATF2_no_1_fwd_complex_formation
   PAS_chr1-1_0323_folding -> ATPATF2_no_1_fwd_complex  (cytoplasm)

9951. ATPATF3_no_1_fwd_complex_formation
   PAS_chr1-1_0323_folding -> ATPATF3_no_1_fwd_complex  (cytoplasm)

9952. CYSTLp_no_1_fwd_complex_formation
   PAS_chr2-1_0358_folding -> CYSTLp_no_1_fwd_complex  (cytoplasm)

9953. DCYTD_no_1_fwd_complex_formation
   PAS_chr3_0726_folding -> DCYTD_no_1_fwd_complex  (cytoplasm)

9954. DHFRim_no_1_fwd_complex_formation
   PAS_chr1-4_0697_folding -> DHFRim_no_1_fwd_complex  (cytoplasm)

9955. DHPSm_no_1_fwd_complex_formation
   PAS_chr2-2_0302_folding -> DHPSm_no_1_fwd_complex  (cytoplasm)

9956. DPGM_no_1_fwd_complex_formation
   PAS_chr3_0826_folding -> DPGM_no_1_fwd_complex  (cytoplasm)

9957. DPGM_no_1_rvs_complex_formation
   PAS_chr3_0826_folding -> DPGM_no_1_rvs_complex  (cytoplasm)

9958. DRBK_no_1_fwd_complex_formation
   PAS_chr3_0604_folding -> DRBK_no_1_fwd_complex  (cytoplasm)

9959. DROPPRy_no_1_fwd_complex_formation
   PAS_chr3_0156_folding -> DROPPRy_no_1_fwd_complex  (cytoplasm)

9960. DRTPPD_no_1_fwd_complex_formation
   PAS_chr1-3_0239_folding -> DRTPPD_no_1_fwd_complex  (cytoplasm)

9961. DXHPScm_no_1_fwd_complex_formation
   PAS_chr1-3_0211_folding -> DXHPScm_no_1_fwd_complex  (cytoplasm)

9962. EHGLATp_no_1_fwd_complex_formation
   PAS_chr4_0974_folding -> EHGLATp_no_1_fwd_complex  (cytoplasm)

9963. FACOAL100p_no_1_fwd_complex_formation
   PAS_chr4_0352_folding -> FACOAL100p_no_1_fwd_complex  (cytoplasm)

9964. FACOAL120p_no_1_fwd_complex_formation
   PAS_chr4_0352_folding -> FACOAL120p_no_1_fwd_complex  (cytoplasm)

9965. FACOAL140_no_1_fwd_complex_formation
   PAS_chr2-1_0785_folding -> FACOAL140_no_1_fwd_complex  (cytoplasm)

9966. FACOAL140p_no_1_fwd_complex_formation
   PAS_chr4_0352_folding -> FACOAL140p_no_1_fwd_complex  (cytoplasm)

9967. FACOAL141_no_1_fwd_complex_formation
   PAS_chr2-1_0785_folding -> FACOAL141_no_1_fwd_complex  (cytoplasm)

9968. FACOAL141p_no_1_fwd_complex_formation
   PAS_chr4_0352_folding -> FACOAL141p_no_1_fwd_complex  (cytoplasm)

9969. FACOAL160p_no_1_fwd_complex_formation
   PAS_chr4_0352_folding -> FACOAL160p_no_1_fwd_complex  (cytoplasm)

9970. FACOAL161_no_1_fwd_complex_formation
   PAS_chr2-1_0785_folding -> FACOAL161_no_1_fwd_complex  (cytoplasm)

9971. FACOAL161p_no_1_fwd_complex_formation
   PAS_chr4_0352_folding -> FACOAL161p_no_1_fwd_complex  (cytoplasm)

9972. FACOAL80p_no_1_fwd_complex_formation
   PAS_chr4_0352_folding -> FACOAL80p_no_1_fwd_complex  (cytoplasm)

9973. FAO141p_even_no_4_fwd_complex_formation
   PAS_chr2-2_0267_folding -> FAO141p_even_no_4_fwd_complex  (cytoplasm)

9974. FAO141p_odd_no_3_fwd_complex_formation
   PAS_chr2-2_0267_folding -> FAO141p_odd_no_3_fwd_complex  (cytoplasm)

9975. FAO161p_even_no_4_fwd_complex_formation
   PAS_chr2-2_0267_folding -> FAO161p_even_no_4_fwd_complex  (cytoplasm)

9976. FAO161p_odd_no_3_fwd_complex_formation
   PAS_chr2-2_0267_folding -> FAO161p_odd_no_3_fwd_complex  (cytoplasm)

9977. FAO181p_even_no_4_fwd_complex_formation
   PAS_chr2-2_0267_folding -> FAO181p_even_no_4_fwd_complex  (cytoplasm)

9978. FAO181p_odd_no_3_fwd_complex_formation
   PAS_chr2-2_0267_folding -> FAO181p_odd_no_3_fwd_complex  (cytoplasm)

9979. FOLD3m_no_1_fwd_complex_formation
   PAS_chr2-2_0302_folding -> FOLD3m_no_1_fwd_complex  (cytoplasm)

9980. G5SD2_no_1_fwd_complex_formation
   PAS_chr4_0665_folding -> G5SD2_no_1_fwd_complex  (cytoplasm)

9981. G6PI_no_1_fwd_complex_formation
   PAS_chr3_0456_folding -> G6PI_no_1_fwd_complex  (cytoplasm)

9982. G6PI_no_1_rvs_complex_formation
   PAS_chr3_0456_folding -> G6PI_no_1_rvs_complex  (cytoplasm)

9983. G6PI_no_2_fwd_complex_formation
   PAS_chr1-4_0042_folding -> G6PI_no_2_fwd_complex  (cytoplasm)

9984. G6PI_no_2_rvs_complex_formation
   PAS_chr1-4_0042_folding -> G6PI_no_2_rvs_complex  (cytoplasm)

9985. GK2_no_1_fwd_complex_formation
   PAS_chr2-2_0219_folding -> GK2_no_1_fwd_complex  (cytoplasm)

9986. GK2_no_1_rvs_complex_formation
   PAS_chr2-2_0219_folding -> GK2_no_1_rvs_complex  (cytoplasm)

9987. GLUK_no_1_fwd_complex_formation
   PAS_chr4_0624_folding -> GLUK_no_1_fwd_complex  (cytoplasm)

9988. GLYOXm_no_1_fwd_complex_formation
   PAS_chr3_0783_folding -> GLYOXm_no_1_fwd_complex  (cytoplasm)

9989. GTHP_no_1_fwd_complex_formation
   PAS_chr2-2_0382_folding -> GTHP_no_1_fwd_complex  (cytoplasm)

9990. GTHP_no_1_rvs_complex_formation
   PAS_chr2-2_0382_folding -> GTHP_no_1_rvs_complex  (cytoplasm)

9991. HCITSn_no_1_fwd_complex_formation
   PAS_chr1-1_0313_folding -> HCITSn_no_1_fwd_complex  (cytoplasm)

9992. HMGCOASm_no_1_fwd_complex_formation
   PAS_chr2-1_0191_folding -> HMGCOASm_no_1_fwd_complex  (cytoplasm)

9993. HMGCOASm_no_1_rvs_complex_formation
   PAS_chr2-1_0191_folding -> HMGCOASm_no_1_rvs_complex  (cytoplasm)

9994. HMPK1_no_1_fwd_complex_formation
   PAS_chr3_0842_folding -> HMPK1_no_1_fwd_complex  (cytoplasm)

9995. HMPK1_no_2_fwd_complex_formation
   PAS_chr1-4_0141_folding -> HMPK1_no_2_fwd_complex  (cytoplasm)

9996. INDPYRD_no_1_fwd_complex_formation
   PAS_chr3_0188_folding -> INDPYRD_no_1_fwd_complex  (cytoplasm)

9997. INDPYRD_no_1_rvs_complex_formation
   PAS_chr3_0188_folding -> INDPYRD_no_1_rvs_complex  (cytoplasm)

9998. INDPYRD_no_2_fwd_complex_formation
   PAS_chr3_0095_folding -> INDPYRD_no_2_fwd_complex  (cytoplasm)

9999. INDPYRD_no_2_rvs_complex_formation
   PAS_chr3_0095_folding -> INDPYRD_no_2_rvs_complex  (cytoplasm)

10000. IPPSm_no_1_fwd_complex_formation
   PAS_chr2-1_0415_folding -> IPPSm_no_1_fwd_complex  (cytoplasm)

10001. LSERDHr_no_1_fwd_complex_formation
   PAS_chr3_0349_folding -> LSERDHr_no_1_fwd_complex  (cytoplasm)

10002. LSERDHr_no_1_rvs_complex_formation
   PAS_chr3_0349_folding -> LSERDHr_no_1_rvs_complex  (cytoplasm)

10003. MEVK2_no_1_fwd_complex_formation
   PAS_chr1-3_0187_folding -> MEVK2_no_1_fwd_complex  (cytoplasm)

10004. MEVK3_no_1_fwd_complex_formation
   PAS_chr1-3_0187_folding -> MEVK3_no_1_fwd_complex  (cytoplasm)

10005. MEVK4_no_1_fwd_complex_formation
   PAS_chr1-3_0187_folding -> MEVK4_no_1_fwd_complex  (cytoplasm)

10006. MHPGLUT_no_1_fwd_complex_formation
   PAS_chr2-1_0160_folding -> MHPGLUT_no_1_fwd_complex  (cytoplasm)

10007. MI1345PKn_no_1_fwd_complex_formation
   PAS_chr1-4_0293_folding -> MI1345PKn_no_1_fwd_complex  (cytoplasm)

10008. MI1456PKn_no_1_fwd_complex_formation
   PAS_chr1-4_0293_folding -> MI1456PKn_no_1_fwd_complex  (cytoplasm)

10009. MI145P6Kn_no_1_fwd_complex_formation
   PAS_chr1-4_0293_folding -> MI145P6Kn_no_1_fwd_complex  (cytoplasm)

10010. MI145PKn_no_1_fwd_complex_formation
   PAS_chr1-4_0293_folding -> MI145PKn_no_1_fwd_complex  (cytoplasm)

10011. NDPK9_no_1_fwd_complex_formation
   PAS_chr2-2_0059_folding -> NDPK9_no_1_fwd_complex  (cytoplasm)

10012. NDPK9_no_1_rvs_complex_formation
   PAS_chr2-2_0059_folding -> NDPK9_no_1_rvs_complex  (cytoplasm)

10013. NNDPRm_no_1_fwd_complex_formation
   PAS_chr3_0915_folding -> NNDPRm_no_1_fwd_complex  (cytoplasm)

10014. NNMT_no_1_fwd_complex_formation
   PAS_chr3_1002_folding -> NNMT_no_1_fwd_complex  (cytoplasm)

10015. NTD2_no_1_fwd_complex_formation
   PAS_chr1-3_0130_folding -> NTD2_no_1_fwd_complex  (cytoplasm)

10016. NTRLASE2_no_1_fwd_complex_formation
   PAS_chr2-1_0037_folding -> NTRLASE2_no_1_fwd_complex  (cytoplasm)

10017. NTRLASE2_no_2_fwd_complex_formation
   PAS_chr2-2_0070_folding -> NTRLASE2_no_2_fwd_complex  (cytoplasm)

10018. NTRLASE2_no_3_fwd_complex_formation
   PAS_chr3_0743_folding -> NTRLASE2_no_3_fwd_complex  (cytoplasm)

10019. NTRLASE3_no_1_fwd_complex_formation
   PAS_chr2-1_0037_folding -> NTRLASE3_no_1_fwd_complex  (cytoplasm)

10020. NTRLASE3_no_2_fwd_complex_formation
   PAS_chr2-2_0070_folding -> NTRLASE3_no_2_fwd_complex  (cytoplasm)

10021. NTRLASE3_no_3_fwd_complex_formation
   PAS_chr3_0743_folding -> NTRLASE3_no_3_fwd_complex  (cytoplasm)

10022. OHPBAT_no_1_fwd_complex_formation
   PAS_chr3_0566_folding -> OHPBAT_no_1_fwd_complex  (cytoplasm)

10023. OHPBAT_no_1_rvs_complex_formation
   PAS_chr3_0566_folding -> OHPBAT_no_1_rvs_complex  (cytoplasm)

10024. PDX5PO_no_1_fwd_complex_formation
   PAS_chr1-1_0448_folding -> PDX5PO_no_1_fwd_complex  (cytoplasm)

10025. PDX5PO_no_1_rvs_complex_formation
   PAS_chr1-1_0448_folding -> PDX5PO_no_1_rvs_complex  (cytoplasm)

10026. pepat_no_2_fwd_complex_formation
   PAS_chr1-1_0373_folding -> pepat_no_2_fwd_complex  (cytoplasm)

10027. PFK_2_no_1_fwd_complex_formation
   PAS_chr1-4_0047_folding + PAS_chr2-1_0402_folding -> PFK_2_no_1_fwd_complex  (cytoplasm)

10028. PFK_3_no_1_fwd_complex_formation
   PAS_chr1-4_0047_folding + PAS_chr2-1_0402_folding -> PFK_3_no_1_fwd_complex  (cytoplasm)

10029. PMI12346PH_no_1_fwd_complex_formation
   PAS_chr3_0281_folding -> PMI12346PH_no_1_fwd_complex  (cytoplasm)

10030. PMI1346PH_no_1_fwd_complex_formation
   PAS_chr3_0281_folding -> PMI1346PH_no_1_fwd_complex  (cytoplasm)

10031. PPNCL2_no_1_fwd_complex_formation
   PAS_chr2-2_0204_folding -> PPNCL2_no_1_fwd_complex  (cytoplasm)

10032. PYAM5PO_no_1_fwd_complex_formation
   PAS_chr1-1_0448_folding -> PYAM5PO_no_1_fwd_complex  (cytoplasm)

10033. PYDXNO_no_1_fwd_complex_formation
   PAS_chr1-1_0448_folding -> PYDXNO_no_1_fwd_complex  (cytoplasm)

10034. PYDXO_no_1_fwd_complex_formation
   PAS_chr1-1_0448_folding -> PYDXO_no_1_fwd_complex  (cytoplasm)

10035. RBFKm_no_1_fwd_complex_formation
   PAS_chr4_0996_folding -> RBFKm_no_1_fwd_complex  (cytoplasm)

10036. RNMK_no_1_fwd_complex_formation
   PAS_chr2-2_0359_folding -> RNMK_no_1_fwd_complex  (cytoplasm)

10037. SLFAT_no_1_fwd_complex_formation
   PAS_chr1-1_0323_folding -> SLFAT_no_1_fwd_complex  (cytoplasm)

10038. SLFAT_no_1_rvs_complex_formation
   PAS_chr1-1_0323_folding -> SLFAT_no_1_rvs_complex  (cytoplasm)

10039. THRA2i_no_1_fwd_complex_formation
   PAS_chr4_0112_folding -> THRA2i_no_1_fwd_complex  (cytoplasm)

10040. TMDPPK_no_1_fwd_complex_formation
   PAS_chr3_0052_folding -> TMDPPK_no_1_fwd_complex  (cytoplasm)

10041. TRDRm_no_1_fwd_complex_formation
   PAS_chr2-2_0480_folding -> TRDRm_no_1_fwd_complex  (cytoplasm)

10042. TRPTA_no_1_fwd_complex_formation
   PAS_chr1-4_0608_folding -> TRPTA_no_1_fwd_complex  (cytoplasm)

10043. TRPTA_no_1_rvs_complex_formation
   PAS_chr1-4_0608_folding -> TRPTA_no_1_rvs_complex  (cytoplasm)

10044. TRPTA_no_2_fwd_complex_formation
   PAS_chr4_0147_folding -> TRPTA_no_2_fwd_complex  (cytoplasm)

10045. TRPTA_no_2_rvs_complex_formation
   PAS_chr4_0147_folding -> TRPTA_no_2_rvs_complex  (cytoplasm)

10046. UMPKn_no_1_fwd_complex_formation
   PAS_chr2-1_0543_folding -> UMPKn_no_1_fwd_complex  (cytoplasm)

10047. UMPKn_no_1_rvs_complex_formation
   PAS_chr2-1_0543_folding -> UMPKn_no_1_rvs_complex  (cytoplasm)

10048. URIDK2rn_no_1_fwd_complex_formation
   PAS_chr2-1_0543_folding -> URIDK2rn_no_1_fwd_complex  (cytoplasm)

10049. URIDK2rn_no_1_rvs_complex_formation
   PAS_chr2-1_0543_folding -> URIDK2rn_no_1_rvs_complex  (cytoplasm)

10050. XPPT_no_1_fwd_complex_formation
   PAS_chr2-1_0681_folding -> XPPT_no_1_fwd_complex  (cytoplasm)

10051. XYLR_no_1_fwd_complex_formation
   PAS_chr2-1_0573_folding -> XYLR_no_1_fwd_complex  (cytoplasm)

10052. XYLR_no_2_fwd_complex_formation
   PAS_chr3_0744_folding -> XYLR_no_2_fwd_complex  (cytoplasm)

10053. YUMPS_no_3_fwd_complex_formation
   PAS_chr2-1_0067_folding -> YUMPS_no_3_fwd_complex  (cytoplasm)

10054. YUMPS_no_3_rvs_complex_formation
   PAS_chr2-1_0067_folding -> YUMPS_no_3_rvs_complex  (cytoplasm)

10055. ACOAHim_no_1_fwd_complex_formation
   PAS_chr3_0253_folding -> ACOAHim_no_1_fwd_complex  (cytoplasm)

10056. NADS1n_no_1_fwd_complex_formation
   PAS_chr4_0233_folding -> NADS1n_no_1_fwd_complex  (cytoplasm)

10057. TYRTAip_no_1_fwd_complex_formation
   PAS_chr4_0974_folding -> TYRTAip_no_1_fwd_complex  (cytoplasm)

10058. GLYCDy_no_1_fwd_complex_formation
   PAS_chr1-1_0360_folding -> GLYCDy_no_1_fwd_complex  (cytoplasm)

10059. BTDD_RR_no_1_fwd_complex_formation
   PAS_chr1-1_0490_folding -> BTDD_RR_no_1_fwd_complex  (cytoplasm)

10060. BTDD_RR_no_1_rvs_complex_formation
   PAS_chr1-1_0490_folding -> BTDD_RR_no_1_rvs_complex  (cytoplasm)

10061. G6PI3_no_1_fwd_complex_formation
   PAS_chr3_0456_folding -> G6PI3_no_1_fwd_complex  (cytoplasm)

10062. G6PI3_no_1_rvs_complex_formation
   PAS_chr3_0456_folding -> G6PI3_no_1_rvs_complex  (cytoplasm)

10063. ACON3MT_no_1_fwd_complex_formation
   PAS_chr3_0330_folding -> ACON3MT_no_1_fwd_complex  (cytoplasm)

10064. PI3P5K_PP_no_1_fwd_complex_formation
   PAS_chr2-2_0402_folding -> PI3P5K_PP_no_1_fwd_complex  (cytoplasm)

10065. ACALDCD_no_1_fwd_complex_formation
   PAS_chr3_0188_folding -> ACALDCD_no_1_fwd_complex  (cytoplasm)

10066. 3IPM3MT_no_1_fwd_complex_formation
   PAS_chr3_0330_folding -> 3IPM3MT_no_1_fwd_complex  (cytoplasm)

10067. 3MOBDC_no_1_fwd_complex_formation
   PAS_chr3_0188_folding -> 3MOBDC_no_1_fwd_complex  (cytoplasm)

10068. 4MOPDC_no_1_fwd_complex_formation
   PAS_chr3_0188_folding -> 4MOPDC_no_1_fwd_complex  (cytoplasm)

10069. 4MOPDC_no_2_fwd_complex_formation
   PAS_chr3_0095_folding -> 4MOPDC_no_2_fwd_complex  (cytoplasm)

10070. ACHLE1_no_1_fwd_complex_formation
   PAS_chr4_0922_folding -> ACHLE1_no_1_fwd_complex  (cytoplasm)

10071. ACHLE2_no_1_fwd_complex_formation
   PAS_chr4_0922_folding -> ACHLE2_no_1_fwd_complex  (cytoplasm)

10072. ACHLE3_no_1_fwd_complex_formation
   PAS_chr4_0922_folding -> ACHLE3_no_1_fwd_complex  (cytoplasm)

10073. ALCD22xi_no_1_fwd_complex_formation
   PAS_chr2-1_0472_folding -> ALCD22xi_no_1_fwd_complex  (cytoplasm)

10074. ALCD22xi_no_2_fwd_complex_formation
   PAS_chr3_1028_folding -> ALCD22xi_no_2_fwd_complex  (cytoplasm)

10075. ALCD22xim_no_1_fwd_complex_formation
   PAS_chr2-1_0472_folding -> ALCD22xim_no_1_fwd_complex  (cytoplasm)

10076. ALCD22yi_no_1_fwd_complex_formation
   PAS_chr1-1_0360_folding -> ALCD22yi_no_1_fwd_complex  (cytoplasm)

10077. ALCD22yi_no_2_fwd_complex_formation
   PAS_chr4_0576_folding -> ALCD22yi_no_2_fwd_complex  (cytoplasm)

10078. ALCD23xi_no_1_fwd_complex_formation
   PAS_chr2-1_0472_folding -> ALCD23xi_no_1_fwd_complex  (cytoplasm)

10079. ALCD23xi_no_2_fwd_complex_formation
   PAS_chr3_1028_folding -> ALCD23xi_no_2_fwd_complex  (cytoplasm)

10080. ALCD23xim_no_1_fwd_complex_formation
   PAS_chr2-1_0472_folding -> ALCD23xim_no_1_fwd_complex  (cytoplasm)

10081. ALCD23yi_no_1_fwd_complex_formation
   PAS_chr4_0576_folding -> ALCD23yi_no_1_fwd_complex  (cytoplasm)

10082. ALCD24xi_no_1_fwd_complex_formation
   PAS_chr2-1_0472_folding -> ALCD24xi_no_1_fwd_complex  (cytoplasm)

10083. ALCD24xi_no_2_fwd_complex_formation
   PAS_chr3_1028_folding -> ALCD24xi_no_2_fwd_complex  (cytoplasm)

10084. ALCD24xim_no_1_fwd_complex_formation
   PAS_chr2-1_0472_folding -> ALCD24xim_no_1_fwd_complex  (cytoplasm)

10085. ALCD24yi_no_1_fwd_complex_formation
   PAS_chr4_0576_folding -> ALCD24yi_no_1_fwd_complex  (cytoplasm)

10086. ALCD25xi_no_1_fwd_complex_formation
   PAS_chr2-1_0472_folding -> ALCD25xi_no_1_fwd_complex  (cytoplasm)

10087. ALCD25xi_no_2_fwd_complex_formation
   PAS_chr3_1028_folding -> ALCD25xi_no_2_fwd_complex  (cytoplasm)

10088. ALCD25xim_no_1_fwd_complex_formation
   PAS_chr2-1_0472_folding -> ALCD25xim_no_1_fwd_complex  (cytoplasm)

10089. ALCD25yi_no_1_fwd_complex_formation
   PAS_chr4_0576_folding -> ALCD25yi_no_1_fwd_complex  (cytoplasm)

10090. ALCD26xi_no_1_fwd_complex_formation
   PAS_chr2-1_0472_folding -> ALCD26xi_no_1_fwd_complex  (cytoplasm)

10091. ALCD26xi_no_2_fwd_complex_formation
   PAS_chr3_1028_folding -> ALCD26xi_no_2_fwd_complex  (cytoplasm)

10092. ALCD26xim_no_1_fwd_complex_formation
   PAS_chr2-1_0472_folding -> ALCD26xim_no_1_fwd_complex  (cytoplasm)

10093. MI13456PKn_no_1_fwd_complex_formation
   PAS_chr3_0630_folding -> MI13456PKn_no_1_fwd_complex  (cytoplasm)

10094. PI35BP5P_PP_no_2_fwd_complex_formation
   PAS_chr2-1_0178_folding -> PI35BP5P_PP_no_2_fwd_complex  (cytoplasm)

10095. PIN4Kn_PP_no_1_fwd_complex_formation
   PAS_chr1-4_0380_folding -> PIN4Kn_PP_no_1_fwd_complex  (cytoplasm)

10096. PMI12346PS_no_1_fwd_complex_formation
   PAS_chr1-4_0293_folding -> PMI12346PS_no_1_fwd_complex  (cytoplasm)

10097. PMI1346PS_no_1_fwd_complex_formation
   PAS_chr1-4_0293_folding -> PMI1346PS_no_1_fwd_complex  (cytoplasm)

10098. PYRDC2_no_1_fwd_complex_formation
   PAS_chr3_0188_folding -> PYRDC2_no_1_fwd_complex  (cytoplasm)

10099. THZPSN1_PP_no_1_fwd_complex_formation
   PAS_chr3_0648_folding -> THZPSN1_PP_no_1_fwd_complex  (cytoplasm)

10100. THZPSN2_PP_no_1_fwd_complex_formation
   PAS_chr3_0648_folding -> THZPSN2_PP_no_1_fwd_complex  (cytoplasm)

10101. 2DOXG6PP_no_1_fwd_complex_formation
   PAS_chr2-1_0016_folding -> 2DOXG6PP_no_1_fwd_complex  (cytoplasm)

10102. THIORDXp_no_2_fwd_complex_formation
   PAS_chr1-4_0659_folding -> THIORDXp_no_2_fwd_complex  (cytoplasm)

10103. THIORDXp_no_2_rvs_complex_formation
   PAS_chr1-4_0659_folding -> THIORDXp_no_2_rvs_complex  (cytoplasm)

10104. 3SALACBOXL_no_1_fwd_complex_formation
   PAS_chr3_0965_folding -> 3SALACBOXL_no_1_fwd_complex  (cytoplasm)

10105. 3SALACBOXL_no_2_fwd_complex_formation
   PAS_chr2-1_0343_folding -> 3SALACBOXL_no_2_fwd_complex  (cytoplasm)

10106. 3SALATAi_no_2_fwd_complex_formation
   PAS_chr4_0974_folding -> 3SALATAi_no_2_fwd_complex  (cytoplasm)

10107. AASAD3_no_1_fwd_complex_formation
   PAS_chr1-4_0153_folding -> AASAD3_no_1_fwd_complex  (cytoplasm)

10108. ACACT2rx_no_1_fwd_complex_formation
   PAS_chr2-2_0267_folding -> ACACT2rx_no_1_fwd_complex  (cytoplasm)

10109. ACACT3rx_no_2_fwd_complex_formation
   PAS_chr1-3_0016_folding -> ACACT3rx_no_2_fwd_complex  (cytoplasm)

10110. ACOAH_no_1_fwd_complex_formation
   PAS_chr3_0253_folding -> ACOAH_no_1_fwd_complex  (cytoplasm)

10111. AHSERL2_no_1_fwd_complex_formation
   PAS_chr4_0330_folding -> AHSERL2_no_1_fwd_complex  (cytoplasm)

10112. ALDD2x_no_1_fwd_complex_formation
   PAS_chr2-1_0453_folding -> ALDD2x_no_1_fwd_complex  (cytoplasm)

10113. ALKP_no_1_fwd_complex_formation
   PAS_chr2-2_0034_folding -> ALKP_no_1_fwd_complex  (cytoplasm)

10114. AMPTASECG_no_1_fwd_complex_formation
   PAS_chr3_0388_folding -> AMPTASECG_no_1_fwd_complex  (cytoplasm)

10115. AMPTASECG_no_2_fwd_complex_formation
   PAS_chr2-1_0667_folding -> AMPTASECG_no_2_fwd_complex  (cytoplasm)

10116. AMPTASECG_no_3_fwd_complex_formation
   PAS_chr2-2_0159_folding -> AMPTASECG_no_3_fwd_complex  (cytoplasm)

10117. AMPTASECG_no_6_fwd_complex_formation
   PAS_chr2-1_0652_folding -> AMPTASECG_no_6_fwd_complex  (cytoplasm)

10118. APAT2r_no_1_fwd_complex_formation
   PAS_chr2-1_0107_folding -> APAT2r_no_1_fwd_complex  (cytoplasm)

10119. APAT2r_no_2_fwd_complex_formation
   PAS_chr4_0677_folding -> APAT2r_no_2_fwd_complex  (cytoplasm)

10120. APRAUR_no_1_fwd_complex_formation
   PAS_chr3_0156_folding -> APRAUR_no_1_fwd_complex  (cytoplasm)

10121. ASPO1_no_1_fwd_complex_formation
   PAS_chr3_0406_folding -> ASPO1_no_1_fwd_complex  (cytoplasm)

10122. ASPO6_no_1_fwd_complex_formation
   PAS_chr3_0406_folding -> ASPO6_no_1_fwd_complex  (cytoplasm)

10123. BPNT2_no_1_fwd_complex_formation
   PAS_chr2-1_0547_folding -> BPNT2_no_1_fwd_complex  (cytoplasm)

10124. CYSO_no_1_fwd_complex_formation
   PAS_chr2-2_0322_folding -> CYSO_no_1_fwd_complex  (cytoplasm)

10125. CYTDK1_no_1_fwd_complex_formation
   PAS_chr2-1_0770_folding -> CYTDK1_no_1_fwd_complex  (cytoplasm)

10126. DALAOX_no_1_fwd_complex_formation
   PAS_chr3_0406_folding -> DALAOX_no_1_fwd_complex  (cytoplasm)

10127. DHPPDA2_no_1_fwd_complex_formation
   PAS_chr1-3_0239_folding -> DHPPDA2_no_1_fwd_complex  (cytoplasm)

10128. DHPS_no_1_fwd_complex_formation
   PAS_chr2-2_0302_folding -> DHPS_no_1_fwd_complex  (cytoplasm)

10129. ECOAH1x_no_2_fwd_complex_formation
   PAS_chr4_0338_folding -> ECOAH1x_no_2_fwd_complex  (cytoplasm)

10130. ECOAH2p_no_2_fwd_complex_formation
   PAS_chr4_0338_folding -> ECOAH2p_no_2_fwd_complex  (cytoplasm)

10131. ECOAH3x_no_2_fwd_complex_formation
   PAS_chr4_0338_folding -> ECOAH3x_no_2_fwd_complex  (cytoplasm)

10132. FACOAL180_no_1_fwd_complex_formation
   PAS_chr2-1_0785_folding -> FACOAL180_no_1_fwd_complex  (cytoplasm)

10133. FACOAL180_no_2_fwd_complex_formation
   PAS_chr4_0352_folding -> FACOAL180_no_2_fwd_complex  (cytoplasm)

10134. FACOAL183_no_1_fwd_complex_formation
   PAS_chr2-1_0785_folding -> FACOAL183_no_1_fwd_complex  (cytoplasm)

10135. FACOAL183_no_2_fwd_complex_formation
   PAS_chr4_0352_folding -> FACOAL183_no_2_fwd_complex  (cytoplasm)

10136. FALDH2_no_1_fwd_complex_formation
   PAS_chr3_1028_folding -> FALDH2_no_1_fwd_complex  (cytoplasm)

10137. FALGTHLs_no_1_fwd_complex_formation
   PAS_chr2-1_0313_folding -> FALGTHLs_no_1_fwd_complex  (cytoplasm)

10138. FOLD3_no_1_fwd_complex_formation
   PAS_chr2-2_0302_folding -> FOLD3_no_1_fwd_complex  (cytoplasm)

10139. GLUSy_no_1_fwd_complex_formation
   PAS_chr3_1024_folding -> GLUSy_no_1_fwd_complex  (cytoplasm)

10140. GLYTRSm_no_1_fwd_complex_formation
   PAS_chr3_0376_folding -> GLYTRSm_no_1_fwd_complex  (cytoplasm)

10141. GNK_no_1_fwd_complex_formation
   PAS_chr1-4_0669_folding -> GNK_no_1_fwd_complex  (cytoplasm)

10142. GUACYC_no_1_fwd_complex_formation
   PAS_chr4_0356_folding -> GUACYC_no_1_fwd_complex  (cytoplasm)

10143. HACD1x_no_2_fwd_complex_formation
   PAS_chr4_0988_folding -> HACD1x_no_2_fwd_complex  (cytoplasm)

10144. HACD2x_no_2_fwd_complex_formation
   PAS_chr4_0988_folding -> HACD2x_no_2_fwd_complex  (cytoplasm)

10145. HACD3x_no_2_fwd_complex_formation
   PAS_chr4_0988_folding -> HACD3x_no_2_fwd_complex  (cytoplasm)

10146. HACDp20_no_2_fwd_complex_formation
   PAS_chr4_0988_folding -> HACDp20_no_2_fwd_complex  (cytoplasm)

10147. HACDp22_no_2_fwd_complex_formation
   PAS_chr4_0988_folding -> HACDp22_no_2_fwd_complex  (cytoplasm)

10148. HACDp24_no_2_fwd_complex_formation
   PAS_chr4_0988_folding -> HACDp24_no_2_fwd_complex  (cytoplasm)

10149. HXAND_no_1_fwd_complex_formation
   PAS_chr2-2_0112_folding -> HXAND_no_1_fwd_complex  (cytoplasm)

10150. LFORKYNHYD_no_1_fwd_complex_formation
   PAS_chr3_1194_folding -> LFORKYNHYD_no_1_fwd_complex  (cytoplasm)

10151. LTA4H_no_1_fwd_complex_formation
   PAS_chr2-1_0487_folding -> LTA4H_no_1_fwd_complex  (cytoplasm)

10152. MAN1PT2_no_1_fwd_complex_formation
   PAS_chr2-1_0093_folding -> MAN1PT2_no_1_fwd_complex  (cytoplasm)

10153. MAN1PT2_no_1_rvs_complex_formation
   PAS_chr2-1_0093_folding -> MAN1PT2_no_1_rvs_complex  (cytoplasm)

10154. MAN1PT2_no_2_fwd_complex_formation
   PAS_chr3_0870_folding -> MAN1PT2_no_2_fwd_complex  (cytoplasm)

10155. MAN1PT2_no_2_rvs_complex_formation
   PAS_chr3_0870_folding -> MAN1PT2_no_2_rvs_complex  (cytoplasm)

10156. MCITD_no_1_fwd_complex_formation
   PAS_chr3_0510_folding -> MCITD_no_1_fwd_complex  (cytoplasm)

10157. MI13PP_no_1_fwd_complex_formation
   PAS_chr3_0354_folding -> MI13PP_no_1_fwd_complex  (cytoplasm)

10158. MI145P6Kc_no_1_fwd_complex_formation
   PAS_chr1-4_0293_folding -> MI145P6Kc_no_1_fwd_complex  (cytoplasm)

10159. MI145PP_no_1_fwd_complex_formation
   PAS_chr2-1_0178_folding -> MI145PP_no_1_fwd_complex  (cytoplasm)

10160. MI145PP_no_2_fwd_complex_formation
   PAS_chr2-1_0178_folding -> MI145PP_no_2_fwd_complex  (cytoplasm)

10161. MI145PP_no_3_fwd_complex_formation
   PAS_chr2-1_0424_folding -> MI145PP_no_3_fwd_complex  (cytoplasm)

10162. MI145PP_no_4_fwd_complex_formation
   PAS_chr3_0281_folding -> MI145PP_no_4_fwd_complex  (cytoplasm)

10163. MI14PP_no_1_fwd_complex_formation
   PAS_chr2-1_0178_folding -> MI14PP_no_1_fwd_complex  (cytoplasm)

10164. MI14PP_no_1_rvs_complex_formation
   PAS_chr2-1_0178_folding -> MI14PP_no_1_rvs_complex  (cytoplasm)

10165. MI14PP_no_2_fwd_complex_formation
   PAS_chr2-1_0178_folding -> MI14PP_no_2_fwd_complex  (cytoplasm)

10166. MI14PP_no_2_rvs_complex_formation
   PAS_chr2-1_0178_folding -> MI14PP_no_2_rvs_complex  (cytoplasm)

10167. MI14PP_no_3_fwd_complex_formation
   PAS_chr2-1_0424_folding -> MI14PP_no_3_fwd_complex  (cytoplasm)

10168. MI14PP_no_3_rvs_complex_formation
   PAS_chr2-1_0424_folding -> MI14PP_no_3_rvs_complex  (cytoplasm)

10169. MI14PP_no_4_fwd_complex_formation
   PAS_chr3_0281_folding -> MI14PP_no_4_fwd_complex  (cytoplasm)

10170. MI14PP_no_4_rvs_complex_formation
   PAS_chr3_0281_folding -> MI14PP_no_4_rvs_complex  (cytoplasm)

10171. MI3PP_no_1_fwd_complex_formation
   PAS_chr4_0730_folding -> MI3PP_no_1_fwd_complex  (cytoplasm)

10172. MI4PP_no_1_fwd_complex_formation
   PAS_chr2-1_0178_folding -> MI4PP_no_1_fwd_complex  (cytoplasm)

10173. MI4PP_no_1_rvs_complex_formation
   PAS_chr2-1_0178_folding -> MI4PP_no_1_rvs_complex  (cytoplasm)

10174. MI4PP_no_2_fwd_complex_formation
   PAS_chr2-1_0178_folding -> MI4PP_no_2_fwd_complex  (cytoplasm)

10175. MI4PP_no_2_rvs_complex_formation
   PAS_chr2-1_0178_folding -> MI4PP_no_2_rvs_complex  (cytoplasm)

10176. MI4PP_no_3_fwd_complex_formation
   PAS_chr2-1_0424_folding -> MI4PP_no_3_fwd_complex  (cytoplasm)

10177. MI4PP_no_3_rvs_complex_formation
   PAS_chr2-1_0424_folding -> MI4PP_no_3_rvs_complex  (cytoplasm)

10178. MMTSAO_no_1_fwd_complex_formation
   PAS_chr4_0470_folding -> MMTSAO_no_1_fwd_complex  (cytoplasm)

10179. NICRNS_no_1_fwd_complex_formation
   PAS_chr4_0912_folding -> NICRNS_no_1_fwd_complex  (cytoplasm)

10180. NODOx_no_1_fwd_complex_formation
   PAS_chr1-4_0188_folding -> NODOx_no_1_fwd_complex  (cytoplasm)

10181. NODOx_no_1_rvs_complex_formation
   PAS_chr1-4_0188_folding -> NODOx_no_1_rvs_complex  (cytoplasm)

10182. NTP1_no_1_fwd_complex_formation
   PAS_chr3_0342_folding -> NTP1_no_1_fwd_complex  (cytoplasm)

10183. NTP1_no_2_fwd_complex_formation
   PAS_chr1-3_0195_folding -> NTP1_no_2_fwd_complex  (cytoplasm)

10184. NTP1_no_8_fwd_complex_formation
   PAS_chr1-1_0299_folding -> NTP1_no_8_fwd_complex  (cytoplasm)

10185. NTP1_no_11_fwd_complex_formation
   PAS_chr1-4_0519_folding -> NTP1_no_11_fwd_complex  (cytoplasm)

10186. NTP1_no_12_fwd_complex_formation
   PAS_chr2-1_0011_folding -> NTP1_no_12_fwd_complex  (cytoplasm)

10187. NTP1_no_16_fwd_complex_formation
   PAS_chr2-1_0710_folding -> NTP1_no_16_fwd_complex  (cytoplasm)

10188. NTP1_no_18_fwd_complex_formation
   PAS_chr3_0342_folding -> NTP1_no_18_fwd_complex  (cytoplasm)

10189. NTP1_no_19_fwd_complex_formation
   PAS_chr3_0731_folding -> NTP1_no_19_fwd_complex  (cytoplasm)

10190. NTP1_no_20_fwd_complex_formation
   PAS_chr3_0881_folding -> NTP1_no_20_fwd_complex  (cytoplasm)

10191. NTP1_no_21_fwd_complex_formation
   PAS_chr3_0918_folding -> NTP1_no_21_fwd_complex  (cytoplasm)

10192. NTP1_no_22_fwd_complex_formation
   PAS_chr3_1006_folding -> NTP1_no_22_fwd_complex  (cytoplasm)

10193. NTP1_no_23_fwd_complex_formation
   PAS_chr3_1091_folding -> NTP1_no_23_fwd_complex  (cytoplasm)

10194. NTP1_no_24_fwd_complex_formation
   PAS_chr4_0736_folding + PAS_chr4_0731_folding + PAS_chr4_0226_folding + PAS_chr4_0300_folding + PAS_chr4_0387_folding -> NTP1_no_24_fwd_complex  (cytoplasm)

10195. NTP1er_no_2_fwd_complex_formation
   PAS_chr3_0230_folding -> NTP1er_no_2_fwd_complex  (cytoplasm)

10196. NTP3v_no_1_fwd_complex_formation
   PAS_chr1-4_0644_folding -> NTP3v_no_1_fwd_complex  (cytoplasm)

10197. NTPP1_no_1_fwd_complex_formation
   PAS_chr3_1255_folding -> NTPP1_no_1_fwd_complex  (cytoplasm)

10198. OPAHir_no_1_fwd_complex_formation
   PAS_chr2-2_0423_folding -> OPAHir_no_1_fwd_complex  (cytoplasm)

10199. PIPLC_no_1_fwd_complex_formation
   PAS_chr4_0907_folding -> PIPLC_no_1_fwd_complex  (cytoplasm)

10200. PPNCL3_no_1_fwd_complex_formation
   PAS_chr2-2_0204_folding -> PPNCL3_no_1_fwd_complex  (cytoplasm)

10201. SBTPD_no_1_fwd_complex_formation
   PAS_chr1-1_0490_folding -> SBTPD_no_1_fwd_complex  (cytoplasm)

10202. SBTPD_no_1_rvs_complex_formation
   PAS_chr1-1_0490_folding -> SBTPD_no_1_rvs_complex  (cytoplasm)

10203. SPODM_no_1_fwd_complex_formation
   PAS_chr4_0786_folding -> SPODM_no_1_fwd_complex  (cytoplasm)

10204. TRPS2_no_1_fwd_complex_formation
   PAS_chr3_0634_folding -> TRPS2_no_1_fwd_complex  (cytoplasm)

10205. TRPS2_no_2_fwd_complex_formation
   PAS_chr2-1_0679_folding -> TRPS2_no_2_fwd_complex  (cytoplasm)

10206. TRPS3r_no_1_fwd_complex_formation
   PAS_chr3_0634_folding -> TRPS3r_no_1_fwd_complex  (cytoplasm)

10207. TRPS3r_no_1_rvs_complex_formation
   PAS_chr3_0634_folding -> TRPS3r_no_1_rvs_complex  (cytoplasm)

10208. TRPS3r_no_2_fwd_complex_formation
   PAS_chr2-1_0679_folding -> TRPS3r_no_2_fwd_complex  (cytoplasm)

10209. TRPS3r_no_2_rvs_complex_formation
   PAS_chr2-1_0679_folding -> TRPS3r_no_2_rvs_complex  (cytoplasm)

10210. VPAMT_no_1_fwd_complex_formation
   PAS_chr1-4_0579_folding -> VPAMT_no_1_fwd_complex  (cytoplasm)

10211. VPAMT_no_1_rvs_complex_formation
   PAS_chr1-4_0579_folding -> VPAMT_no_1_rvs_complex  (cytoplasm)

10212. XAND_no_1_fwd_complex_formation
   PAS_chr2-2_0112_folding -> XAND_no_1_fwd_complex  (cytoplasm)

10213. XAO2_no_1_fwd_complex_formation
   PAS_chr2-2_0112_folding -> XAO2_no_1_fwd_complex  (cytoplasm)

10214. ABTDG_no_1_fwd_complex_formation
   PAS_chr2-1_0775_folding -> ABTDG_no_1_fwd_complex  (cytoplasm)

10215. GLNFRDOX_no_1_fwd_complex_formation
   PAS_chr3_1024_folding -> GLNFRDOX_no_1_fwd_complex  (cytoplasm)

10216. ICLx_no_1_fwd_complex_formation
   PAS_chr1-4_0338_folding -> ICLx_no_1_fwd_complex  (cytoplasm)

10217. CYSTH2SS_no_1_fwd_complex_formation
   PAS_chr2-2_0137_folding -> CYSTH2SS_no_1_fwd_complex  (cytoplasm)

10218. FOLR_no_1_fwd_complex_formation
   PAS_chr1-4_0697_folding -> FOLR_no_1_fwd_complex  (cytoplasm)

10219. E3MMALOR_no_1_fwd_complex_formation
   PAS_chr3_0039_folding -> E3MMALOR_no_1_fwd_complex  (cytoplasm)

10220. HISTD_no_1_fwd_complex_formation
   PAS_chr1-4_0160_folding -> HISTD_no_1_fwd_complex  (cytoplasm)

10221. PCH_no_1_fwd_complex_formation
   PAS_chr4_0700_folding -> PCH_no_1_fwd_complex  (cytoplasm)

10222. PGH_no_1_fwd_complex_formation
   PAS_chr4_0700_folding -> PGH_no_1_fwd_complex  (cytoplasm)

10223. PETH_no_1_fwd_complex_formation
   PAS_chr3_0646_folding -> PETH_no_1_fwd_complex  (cytoplasm)

10224. PEH_no_1_fwd_complex_formation
   PAS_chr4_0700_folding -> PEH_no_1_fwd_complex  (cytoplasm)

10225. FOLR2m_no_1_fwd_complex_formation
   PAS_chr1-4_0697_folding -> FOLR2m_no_1_fwd_complex  (cytoplasm)

10226. FOLR2m_no_1_rvs_complex_formation
   PAS_chr1-4_0697_folding -> FOLR2m_no_1_rvs_complex  (cytoplasm)

10227. NARGNHOX_no_1_fwd_complex_formation
   PAS_chr3_0366_folding -> NARGNHOX_no_1_fwd_complex  (cytoplasm)

10228. ECOAH9p_no_1_fwd_complex_formation
   PAS_chr4_0338_folding -> ECOAH9p_no_1_fwd_complex  (cytoplasm)

10229. ECOAH10p_no_1_fwd_complex_formation
   PAS_chr4_0338_folding -> ECOAH10p_no_1_fwd_complex  (cytoplasm)

10230. ECOAH12p_no_1_fwd_complex_formation
   PAS_chr4_0338_folding -> ECOAH12p_no_1_fwd_complex  (cytoplasm)

10231. SBTK6_no_1_fwd_complex_formation
   PAS_chr3_1192_folding -> SBTK6_no_1_fwd_complex  (cytoplasm)

10232. SBTK6_no_2_fwd_complex_formation
   PAS_chr4_0624_folding -> SBTK6_no_2_fwd_complex  (cytoplasm)

10233. SBTK6_no_3_fwd_complex_formation
   PAS_chr1-4_0447_folding -> SBTK6_no_3_fwd_complex  (cytoplasm)

10234. SBTK6_no_4_fwd_complex_formation
   PAS_chr1-4_0561_folding -> SBTK6_no_4_fwd_complex  (cytoplasm)

10235. HISTD1_no_1_fwd_complex_formation
   PAS_chr1-4_0160_folding -> HISTD1_no_1_fwd_complex  (cytoplasm)

10236. RNAUUM_no_1_fwd_complex_formation
   PAS_chr2-1_0777_folding -> RNAUUM_no_1_fwd_complex  (cytoplasm)

10237. RNAUUM_no_1_rvs_complex_formation
   PAS_chr2-1_0777_folding -> RNAUUM_no_1_rvs_complex  (cytoplasm)

10238. TRNAPSURI_no_3_fwd_complex_formation
   PAS_chr2-1_0067_folding -> TRNAPSURI_no_3_fwd_complex  (cytoplasm)

10239. TRNAPSURI_no_3_rvs_complex_formation
   PAS_chr2-1_0067_folding -> TRNAPSURI_no_3_rvs_complex  (cytoplasm)

10240. TRNAPSURIm_no_1_fwd_complex_formation
   PAS_chr2-1_0777_folding -> TRNAPSURIm_no_1_fwd_complex  (cytoplasm)

10241. TRNAPSURIm_no_1_rvs_complex_formation
   PAS_chr2-1_0777_folding -> TRNAPSURIm_no_1_rvs_complex  (cytoplasm)

10242. 4NPHPP_no_1_fwd_complex_formation
   PAS_chr2-2_0034_folding -> 4NPHPP_no_1_fwd_complex  (cytoplasm)